Pathway: Microbial metabolism in diverse environments - Entomomonas asaccharolytica (part 1 of 2)
KEGG pathway eaz01120
Organism: Entomomonas asaccharolytica (Prokaryotes > Bacteria > other Gammaproteobacteria > Entomomonas)
Derived from the reference map by orthology, which does not show that the pathway is active here.
Class: Pathway map

Pentose phosphate pathway, non-oxidative phase, fructose-6P => ribose-5P (module M00007, complete in this genome)
1) D-Fructose 6-phosphate + D-Glyceraldehyde 3-phosphate <=> D-Erythrose 4-phosphate + D-Xylulose 5-phosphate (R01067, EC 2.2.1.1). Catalysed by transketolase: tkt (JHT90_01510).
2) D-Erythrose 4-phosphate + D-Fructose 6-phosphate <=> Sedoheptulose 7-phosphate + D-Glyceraldehyde 3-phosphate. Sedoheptulose 7-phosphate + D-Glyceraldehyde 3-phosphate <=> D-Erythrose 4-phosphate + D-Fructose 6-phosphate (R08575, EC 2.2.1.2). Catalysed by transaldolase: tal (JHT90_03400).
3) Sedoheptulose 7-phosphate + D-Glyceraldehyde 3-phosphate <=> D-Ribose 5-phosphate + D-Xylulose 5-phosphate (R01641, EC 2.2.1.1). Catalysed by transketolase: tkt.
4) D-Xylulose 5-phosphate <=> D-Ribulose 5-phosphate. D-Ribulose 5-phosphate <=> D-Xylulose 5-phosphate (R01529, EC 5.1.3.1). Catalysed by ribulose-phosphate 3-epimerase: rpe (JHT90_00900).
5) D-Ribulose 5-phosphate <=> D-Ribose 5-phosphate. D-Ribose 5-phosphate <=> D-Ribulose 5-phosphate (R01056, EC 5.3.1.6). Catalysed by ribose 5-phosphate isomerase A: rpiA (JHT90_03535).

Homoprotocatechuate degradation, homoprotocatechuate => 2-oxohept-3-enedioate (module M00533, complete in this genome)
1) 3,4-Dihydroxyphenylacetate <=> 2-Hydroxy-5-carboxymethylmuconate semialdehyde. 3,4-Dihydroxyphenylacetate + Oxygen <=> 2-Hydroxy-5-carboxymethylmuconate semialdehyde (R03303, EC 1.13.11.15). Catalysed by 3,4-dihydroxyphenylacetate 2,3-dioxygenase: hpaD (JHT90_12420).
2) 2-Hydroxy-5-carboxymethylmuconate semialdehyde <=> 5-Carboxymethyl-2-hydroxymuconate. 2-Hydroxy-5-carboxymethylmuconate semialdehyde + NAD+ + H2O <=> 5-Carboxymethyl-2-hydroxymuconate + NADH + H+ (R04418, EC 1.2.1.60). Catalysed by 5-carboxymethyl-2-hydroxymuconic-semialdehyde dehydrogenase: hpaE (JHT90_12415).
3) 5-Carboxymethyl-2-hydroxymuconate <=> 5-Carboxy-2-oxohept-3-enedioate (R04379, EC 5.3.3.10). Catalysed by 5-carboxymethyl-2-hydroxymuconate isomerase: JHT90_12425.
4) 5-Carboxy-2-oxohept-3-enedioate <=> 2-Hydroxyhepta-2,4-dienedioate. 5-Carboxy-2-oxohept-3-enedioate <=> 2-Hydroxyhepta-2,4-dienedioate + CO2 (R04380, EC 4.1.1.68). Catalysed by 5-oxopent-3-ene-1,2,5-tricarboxylate decarboxylase / 2-hydroxyhepta-2,4-diene-1,7-dioate isomerase: JHT90_12405, JHT90_12410.
5) 2-Hydroxyhepta-2,4-dienedioate <=> 2-Oxohept-3-enedioate. 2-Oxohept-3-enedioate <=> 2-Hydroxyhepta-2,4-dienedioate (R04134, EC 5.3.3.-). Catalysed by 5-oxopent-3-ene-1,2,5-tricarboxylate decarboxylase / 2-hydroxyhepta-2,4-diene-1,7-dioate isomerase: JHT90_12405, JHT90_12410.

Phosphate acetyltransferase-acetate kinase pathway, acetyl-CoA => acetate (module M00579, complete in this genome)
1) Acetyl-CoA <=> Acetyl phosphate. Acetyl-CoA + Orthophosphate <=> CoA + Acetyl phosphate (R00230, EC 2.3.1.8). Catalysed by phosphate acetyltransferase: JHT90_00080; phosphate acetyltransferase: pta (JHT90_03180).
2) Acetyl phosphate <=> Acetate. ATP + Acetate <=> ADP + Acetyl phosphate (R00315, EC 2.7.2.1). Catalysed by acetate kinase: JHT90_00085, JHT90_03185.

Reductive pentose phosphate cycle (Calvin cycle) (module M00165, partly present)
1) CO2 + D-Ribulose 1,5-bisphosphate <=> 3-Phospho-D-glycerate. Reaction R00024. No gene is listed for this step.
2) 3-Phospho-D-glycerate <=> 3-Phospho-D-glyceroyl phosphate. ATP + 3-Phospho-D-glycerate <=> ADP + 3-Phospho-D-glyceroyl phosphate (R01512, EC 2.7.2.3). Catalysed by phosphoglycerate kinase: JHT90_01505.
3) 3-Phospho-D-glyceroyl phosphate <=> D-Glyceraldehyde 3-phosphate. D-Glyceraldehyde 3-phosphate + Orthophosphate + NAD+ <=> 3-Phospho-D-glyceroyl phosphate + NADH + H+ (R01061, EC 1.2.1.12). Catalysed by glyceraldehyde 3-phosphate dehydrogenase (phosphorylating): JHT90_14905.
4) D-Glyceraldehyde 3-phosphate <=> Glycerone phosphate (R01015, EC 5.3.1.1). Catalysed by triosephosphate isomerase (TIM): JHT90_05330.
5) D-Glyceraldehyde 3-phosphate + Glycerone phosphate <=> D-Fructose 1,6-bisphosphate. D-Fructose 1,6-bisphosphate <=> Glycerone phosphate + D-Glyceraldehyde 3-phosphate (R01068, EC 4.1.2.13). Catalysed by fructose-bisphosphate aldolase, class II: fba (JHT90_01495).
6) D-Fructose 1,6-bisphosphate <=> D-Fructose 6-phosphate. D-Fructose 1,6-bisphosphate + H2O <=> D-Fructose 6-phosphate + Orthophosphate (R00762, EC 3.1.3.11). Catalysed by fructose-1,6-bisphosphatase I: JHT90_09075.
7) D-Fructose 6-phosphate + D-Glyceraldehyde 3-phosphate <=> D-Erythrose 4-phosphate + D-Xylulose 5-phosphate. Reaction R01067 (tkt), as in step 1 of module M00007.
8) D-Erythrose 4-phosphate + Glycerone phosphate <=> Sedoheptulose 1,7-bisphosphate. Sedoheptulose 1,7-bisphosphate <=> Glycerone phosphate + D-Erythrose 4-phosphate (R01829, EC 4.1.2.13). Catalysed by fructose-bisphosphate aldolase, class II: fba.
9) From the product of step 7: D-Erythrose 4-phosphate + D-Fructose 6-phosphate <=> Sedoheptulose 7-phosphate + D-Glyceraldehyde 3-phosphate. Reaction R08575 (tal), as in step 2 of module M00007.
10) From the product of step 8: Sedoheptulose 1,7-bisphosphate <=> Sedoheptulose 7-phosphate. Reaction R01845. No gene is listed for this step.
11) Sedoheptulose 7-phosphate + D-Glyceraldehyde 3-phosphate <=> D-Ribose 5-phosphate + D-Xylulose 5-phosphate. Reaction R01641 (tkt), as in step 3 of module M00007.
12) D-Ribose 5-phosphate <=> D-Ribulose 5-phosphate. Reaction R01056 (rpiA), as in step 5 of module M00007.
13) From the product of step 11: D-Xylulose 5-phosphate <=> D-Ribulose 5-phosphate. Reaction R01529 (rpe), as in step 4 of module M00007.
14) D-Ribulose 5-phosphate <=> D-Ribulose 1,5-bisphosphate. Reaction R01523. No gene is listed for this step.

Reductive citrate cycle (Arnon-Buchanan cycle) (module M00173, partly present)
1) Acetyl-CoA <=> Pyruvate. Reaction R01196 or R10866. No gene is listed for this step.
2) Pyruvate <=> Phosphoenolpyruvate. ATP + Pyruvate + H2O <=> AMP + Phosphoenolpyruvate + Orthophosphate (R00199, EC 2.7.9.2). Catalysed by pyruvate, water dikinase: ppsA (JHT90_08200).
3) Phosphoenolpyruvate <=> Oxaloacetate. Reaction R00345. No gene is listed for this step.
* Alternative to steps 2-3: Pyruvate <=> Oxaloacetate. ATP + Pyruvate + HCO3- <=> ADP + Orthophosphate + Oxaloacetate (R00344, EC 6.4.1.1). Catalysed by pyruvate carboxylase subunit A: JHT90_03320; pyruvate carboxylase subunit B: oadA (JHT90_03325).
4) Oxaloacetate <=> (S)-Malate. Reaction R00342. No gene is listed for this step.
5) (S)-Malate <=> Fumarate. (S)-Malate <=> Fumarate + H2O (R01082, EC 4.2.1.2). Catalysed by fumarate hydratase, class I: JHT90_04095; fumarate hydratase, class II: fumC (JHT90_00750).
6) Fumarate <=> Succinate. Quinone + Succinate <=> Hydroquinone + Fumarate (R02164, EC 1.3.5.1). Catalysed by succinate dehydrogenase flavoprotein subunit: JHT90_07200; succinate dehydrogenase iron-sulfur subunit: JHT90_07205; succinate dehydrogenase cytochrome b subunit: sdhC (JHT90_07190); succinate dehydrogenase membrane anchor subunit: sdhD (JHT90_07195).
7) Succinate <=> Succinyl-CoA. ATP + Succinate + CoA <=> ADP + Orthophosphate + Succinyl-CoA (R00405, EC 6.2.1.5). Catalysed by succinyl-CoA synthetase alpha subunit: sucD (JHT90_07230); succinyl-CoA synthetase beta subunit: sucC (JHT90_07225).
8) Succinyl-CoA <=> 2-Oxoglutarate. Reaction R01197. No gene is listed for this step.
9) 2-Oxoglutarate <=> Isocitrate. Isocitrate + NADP+ <=> 2-Oxoglutarate + CO2 + NADPH + H+ (R00267, EC 1.1.1.42). Catalysed by isocitrate dehydrogenase: icd (JHT90_11170).
10) Isocitrate <=> cis-Aconitate. Isocitrate <=> cis-Aconitate + H2O (R01900, EC 4.2.1.3). Catalysed by aconitate hydratase 2 / 2-methylisocitrate dehydratase: acnB (JHT90_02320); aconitate hydratase A / 2-methylisocitrate dehydratase: acnA (JHT90_09860).
11) cis-Aconitate <=> Citrate. Citrate <=> cis-Aconitate + H2O (R01325, EC 4.2.1.3). Catalysed by aconitate hydratase 2 / 2-methylisocitrate dehydratase: acnB; aconitate hydratase A / 2-methylisocitrate dehydratase: acnA.
12) Citrate <=> (3S)-Citryl-CoA. Reaction R01322. No gene is listed for this step.
13) (3S)-Citryl-CoA <=> Oxaloacetate + Acetyl-CoA. Reaction R00354. No gene is listed for this step.

Phenylacetate degradation, phenylaxetate => acetyl-CoA/succinyl-CoA (module M00878, partly present)
1) Phenylacetic acid <=> Phenylacetyl-CoA. ATP + Phenylacetic acid + CoA <=> AMP + Diphosphate + Phenylacetyl-CoA (R02539, EC 6.2.1.30). Catalysed by phenylacetate-CoA ligase: paaF (JHT90_02525).
2) Phenylacetyl-CoA <=> 2-(1,2-Epoxy-1,2-dihydrophenyl)acetyl-CoA. Phenylacetyl-CoA + Oxygen + NADPH + H+ <=> 2-(1,2-Epoxy-1,2-dihydrophenyl)acetyl-CoA + H2O + NADP+ (R09838, EC 1.14.13.149). Catalysed by ring-1,2-phenylacetyl-CoA epoxidase subunit PaaA: paaA (JHT90_02530); ring-1,2-phenylacetyl-CoA epoxidase subunit PaaB: paaB (JHT90_02535); ring-1,2-phenylacetyl-CoA epoxidase subunit PaaC: paaC (JHT90_02540); ring-1,2-phenylacetyl-CoA epoxidase subunit PaaD: paaJ (JHT90_02545); ring-1,2-phenylacetyl-CoA epoxidase subunit PaaE: paaK (JHT90_02550).
3) 2-(1,2-Epoxy-1,2-dihydrophenyl)acetyl-CoA <=> 2-Oxepin-2(3H)-ylideneacetyl-CoA (R09837, EC 5.3.3.18). Catalysed by 2-(1,2-epoxy-1,2-dihydrophenyl)acetyl-CoA isomerase: JHT90_02520.
4) 2-Oxepin-2(3H)-ylideneacetyl-CoA <=> 3-Oxo-5,6-dehydrosuberyl-CoA semialdehyde. 2-Oxepin-2(3H)-ylideneacetyl-CoA + H2O <=> 3-Oxo-5,6-dehydrosuberyl-CoA semialdehyde (R09836, EC 3.3.2.12). Catalysed by oxepin-CoA hydrolase / 3-oxo-5,6-dehydrosuberyl-CoA semialdehyde dehydrogenase: paaZ (JHT90_02555).
5) 3-Oxo-5,6-dehydrosuberyl-CoA semialdehyde <=> 3-Oxo-5,6-dehydrosuberyl-CoA. 3-Oxo-5,6-dehydrosuberyl-CoA semialdehyde + NADP+ + H2O <=> 3-Oxo-5,6-dehydrosuberyl-CoA + NADPH + H+ (R09820, EC 1.2.1.91). Catalysed by oxepin-CoA hydrolase / 3-oxo-5,6-dehydrosuberyl-CoA semialdehyde dehydrogenase: paaZ.
6) 3-Oxo-5,6-dehydrosuberyl-CoA <=> 5-Carboxy-2-pentenoyl-CoA. 3-Oxo-5,6-dehydrosuberyl-CoA + CoA <=> 5-Carboxy-2-pentenoyl-CoA + Acetyl-CoA (R09839, EC 2.3.1.223). Catalysed by 2-(1,2-epoxy-1,2-dihydrophenyl)acetyl-CoA isomerase: JHT90_02520.
7) 5-Carboxy-2-pentenoyl-CoA <=> (3S)-3-Hydroxyadipyl-CoA. 5-Carboxy-2-pentenoyl-CoA + H2O <=> (3S)-3-Hydroxyadipyl-CoA (R06942, EC 4.2.1.17). Catalysed by enoyl-CoA hydratase: JHT90_12565; 3-hydroxyacyl-CoA dehydrogenase / enoyl-CoA hydratase / 3-hydroxybutyryl-CoA epimerase / enoyl-CoA isomerase: fadB (JHT90_05075).
8) (3S)-3-Hydroxyadipyl-CoA <=> 3-Oxoadipyl-CoA. (3S)-3-Hydroxyadipyl-CoA + NAD+ <=> 3-Oxoadipyl-CoA + NADH + H+ (R06941, EC 1.1.1.157, 1.1.1.35). Catalysed by 3-hydroxybutyryl-CoA dehydrogenase: JHT90_12560; 3-hydroxyacyl-CoA dehydrogenase / enoyl-CoA hydratase / 3-hydroxybutyryl-CoA epimerase / enoyl-CoA isomerase: fadB.
9) 3-Oxoadipyl-CoA <=> Succinyl-CoA. Reaction R00829. No gene is listed for this step.

Pentose phosphate pathway (Pentose phosphate cycle) (module M00004, partly present)
1) beta-D-Glucose 6-phosphate <=> D-Glucono-1,5-lactone 6-phosphate. Reaction R02736 or R10907. No gene is listed for this step.
2) D-Glucono-1,5-lactone 6-phosphate <=> 6-Phospho-D-gluconate. Reaction R02035. No gene is listed for this step.
3) 6-Phospho-D-gluconate <=> D-Ribulose 5-phosphate. Reaction R01528 or R10221. No gene is listed for this step.
4) D-Ribulose 5-phosphate <=> D-Xylulose 5-phosphate. Reaction R01529 (rpe), as in step 4 of module M00007.
5) From the product of step 3: D-Ribulose 5-phosphate <=> D-Ribose 5-phosphate. Reaction R01056 (rpiA), as in step 5 of module M00007.
6) D-Ribose 5-phosphate + D-Xylulose 5-phosphate <=> Sedoheptulose 7-phosphate + D-Glyceraldehyde 3-phosphate. Reaction R01641 (tkt), as in step 3 of module M00007.
7) Sedoheptulose 7-phosphate + D-Glyceraldehyde 3-phosphate <=> D-Erythrose 4-phosphate + D-Fructose 6-phosphate. Reaction R08575 (tal), as in step 2 of module M00007.
8) D-Erythrose 4-phosphate + D-Xylulose 5-phosphate <=> D-Fructose 6-phosphate + D-Glyceraldehyde 3-phosphate. Reaction R01067 (tkt), as in step 1 of module M00007.
9) D-Fructose 6-phosphate <=> alpha-D-Glucose 6-phosphate. alpha-D-Glucose 6-phosphate <=> D-Fructose 6-phosphate (R13199, EC 5.3.1.9). Catalysed by glucose-6-phosphate isomerase: pgi (JHT90_11360).
10) alpha-D-Glucose 6-phosphate <=> beta-D-Glucose 6-phosphate (R02739, EC 5.3.1.9). Catalysed by glucose-6-phosphate isomerase: pgi.

Lysine degradation, bacteria, L-lysine => glutarate => succinate/acetyl-CoA (module M00957, partly present)
1) L-Lysine <=> 5-Aminopentanamide. Reaction R00449. No gene is listed for this step.
2) 5-Aminopentanamide <=> 5-Aminopentanoate. Reaction R02273. No gene is listed for this step.
3) 5-Aminopentanoate <=> 5-Oxopentanoate. 5-Aminopentanoate + 2-Oxoglutarate <=> 5-Oxopentanoate + L-Glutamate (R02274, EC 2.6.1.48). Catalysed by 4-aminobutyrate aminotransferase / (S)-3-amino-2-methylpropionate transaminase / 5-aminovalerate transaminase: JHT90_07680; 5-aminovalerate/4-aminobutyrate aminotransferase: gabT (JHT90_04770).
4) 5-Oxopentanoate <=> Glutarate. 5-Oxopentanoate + NAD+ + H2O <=> Glutarate + NADH + H+ (R02401, EC 1.2.1.20). Catalysed by succinate-semialdehyde dehydrogenase / glutarate-semialdehyde dehydrogenase: gabD (JHT90_04765), JHT90_05290.
5) Glutarate + 2-Oxoglutarate <=> (S)-2-Hydroxyglutarate + Succinate. Reaction R12216. No gene is listed for this step.
6) (S)-2-Hydroxyglutarate <=> 2-Oxoglutarate. Reaction R12217. No gene is listed for this step.
7) From the product of step 4: Glutarate <=> Glutaryl-CoA. Glutarate + Succinyl-CoA <=> Glutaryl-CoA + Succinate (R13035, EC 2.8.3.-). Catalysed by glutaryl-CoA transferase: JHT90_05780, JHT90_12550.
8) Glutaryl-CoA <=> Crotonoyl-CoA. Glutaryl-CoA + Electron-transferring flavoprotein <=> Crotonoyl-CoA + Reduced electron-transferring flavoprotein + CO2 (R02488, EC 1.3.8.6). Catalysed by glutaryl-CoA dehydrogenase: JHT90_13305.
9) Crotonoyl-CoA <=> (S)-3-Hydroxybutanoyl-CoA. (S)-3-Hydroxybutanoyl-CoA <=> Crotonoyl-CoA + H2O (R03026, EC 4.2.1.17). Catalysed by enoyl-CoA hydratase: JHT90_12565; 3-hydroxyacyl-CoA dehydrogenase / enoyl-CoA hydratase / 3-hydroxybutyryl-CoA epimerase / enoyl-CoA isomerase: fadB.
10) (S)-3-Hydroxybutanoyl-CoA <=> Acetoacetyl-CoA. (S)-3-Hydroxybutanoyl-CoA + NAD+ <=> Acetoacetyl-CoA + NADH + H+ (R01975, EC 1.1.1.35). Catalysed by 3-hydroxyacyl-CoA dehydrogenase / enoyl-CoA hydratase / 3-hydroxybutyryl-CoA epimerase / enoyl-CoA isomerase: fadB.
11) Acetoacetyl-CoA <=> Acetyl-CoA. 2 Acetyl-CoA <=> CoA + Acetoacetyl-CoA (R00238, EC 2.3.1.9). Catalysed by acetyl-CoA C-acetyltransferase: JHT90_12265.

Assimilatory sulfate reduction, sulfate => H2S (module M00176, partly present)
1) Sulfate <=> Adenylyl sulfate. ATP + Sulfate <=> Diphosphate + Adenylyl sulfate (R00529, EC 2.7.7.4). Catalysed by bifunctional enzyme CysN/CysC: cysN (JHT90_01455); sulfate adenylyltransferase subunit 2: cysD (JHT90_01450).
2) Adenylyl sulfate <=> 3'-Phosphoadenylyl sulfate. ATP + Adenylyl sulfate <=> ADP + 3'-Phosphoadenylyl sulfate (R00509, EC 2.7.1.25). Catalysed by adenylylsulfate kinase: cysC (JHT90_01730); bifunctional enzyme CysN/CysC: cysN.
3) 3'-Phosphoadenylyl sulfate <=> Sulfite. Thioredoxin + 3'-Phosphoadenylyl sulfate <=> Thioredoxin disulfide + Sulfite + Adenosine 3',5'-bisphosphate (R02021, EC 1.8.4.8). Catalysed by phosphoadenosine phosphosulfate reductase: JHT90_08000.
4) Sulfite <=> Hydrogen sulfide. Hydrogen sulfide + 3 NADP+ + 3 H2O <=> Sulfite + 3 NADPH + 3 H+ (R00858, EC 1.8.1.2). Catalysed by sulfite reductase (NADPH) hemoprotein beta-component: JHT90_03555.

Dissimilatory nitrate reduction, nitrate => ammonia (module M00530, partly present)
1) Nitrate <=> Nitrite. Nitrite + Acceptor + H2O <=> Nitrate + Reduced acceptor (R00798, EC 1.7.99.-). Catalysed by nitrate reductase / nitrite oxidoreductase, alpha subunit: JHT90_05875; nitrate reductase / nitrite oxidoreductase, beta subunit: narH (JHT90_05870); nitrate reductase gamma subunit: narI (JHT90_05860). Alternatively: Nitrate + Hydroquinone <=> Nitrite + Quinone + H2O (R09497, EC 1.7.5.1). Catalysed by nitrate reductase / nitrite oxidoreductase, alpha subunit: JHT90_05875; nitrate reductase / nitrite oxidoreductase, beta subunit: narH; nitrate reductase gamma subunit: narI.
2) Nitrite <=> Ammonia. Reaction R00787 or R05712. No gene is listed for this step.

Further reactions
* Acetyl-CoA <=> Malonyl-CoA. ATP + Acetyl-CoA + HCO3- <=> ADP + Orthophosphate + Malonyl-CoA (R00742, EC 6.4.1.2). Catalysed by acetyl-CoA carboxylase, biotin carboxylase subunit: accC (JHT90_10785); acetyl-CoA carboxylase carboxyl transferase subunit alpha: JHT90_13410; acetyl-CoA carboxylase carboxyl transferase subunit beta: JHT90_08605; acetyl-CoA carboxylase biotin carboxyl carrier protein: JHT90_10790.
* 3-Hydroxypropionyl-CoA <=> Propenoyl-CoA. 3-Hydroxypropionyl-CoA <=> Propenoyl-CoA + H2O (R03045, EC 4.2.1.17). Catalysed by enoyl-CoA hydratase: JHT90_12565; 3-hydroxyacyl-CoA dehydrogenase / enoyl-CoA hydratase / 3-hydroxybutyryl-CoA epimerase / enoyl-CoA isomerase: fadB.
* 2-Hydroxymuconate <=> gamma-Oxalocrotonate (R03966, EC 5.3.2.6). Catalysed by 4-oxalocrotonate tautomerase: JHT90_05755.
* Acetaldehyde <=> Acetyl-CoA. Acetaldehyde + CoA + NAD+ <=> Acetyl-CoA + NADH + H+ (R00228, EC 1.2.1.10). Catalysed by aldehyde dehydrogenase: JHT90_05715.
* 2-Hydroxy-5-methyl-cis,cis-muconate <=> 2-Oxo-5-methyl-cis-muconate (R05389, EC 5.3.2.6). Catalysed by 4-oxalocrotonate tautomerase: JHT90_05755.
* Acetoacetyl-CoA <=> (R)-3-Hydroxybutanoyl-CoA. (R)-3-Hydroxybutanoyl-CoA + NADP+ <=> Acetoacetyl-CoA + NADPH + H+ (R01977, EC 1.1.1.36). Catalysed by acetoacetyl-CoA reductase: JHT90_12260.
* (R)-3-Hydroxybutanoyl-CoA <=> Crotonoyl-CoA. (R)-3-Hydroxybutanoyl-CoA <=> Crotonoyl-CoA + H2O (R03027, EC 4.2.1.55). Catalysed by 3-hydroxybutyryl-CoA dehydratase: JHT90_05635.
* Oxaloacetate + Acetyl-CoA <=> Citrate. Citrate + CoA <=> Acetyl-CoA + H2O + Oxaloacetate (R00351, EC 2.3.3.1). Catalysed by citrate synthase: JHT90_10925.
* Isocitrate <=> Oxalosuccinate. Isocitrate + NADP+ <=> Oxalosuccinate + NADPH + H+ (R01899, EC 1.1.1.42). Catalysed by isocitrate dehydrogenase: icd.
* Oxalosuccinate <=> 2-Oxoglutarate. Oxalosuccinate <=> 2-Oxoglutarate + CO2 (R00268, EC 1.1.1.42). Catalysed by isocitrate dehydrogenase: icd.
* 2-Oxoglutarate <=> L-Glutamate. L-Glutamate + NADP+ + H2O <=> 2-Oxoglutarate + Ammonia + NADPH + H+ (R00248, EC 1.4.1.13). Catalysed by glutamate synthase (NADPH) large chain: gltB (JHT90_01300); glutamate synthase (NADPH) small chain: JHT90_01295.
* L-Lysine <=> D-Lysine (R00460, EC 5.1.1.10). Catalysed by amino-acid racemase: JHT90_14565.
* D-Lysine <=> 6-Amino-2-oxohexanoate (R13034). Catalysed by D-lysine oxidase: JHT90_09665.
* Glycine <=> L-Serine. 5,10-Methylenetetrahydrofolate + Glycine + H2O <=> Tetrahydrofolate + L-Serine (R00945, EC 2.1.2.1). Catalysed by glycine hydroxymethyltransferase: JHT90_08845.
* Hydroxypyruvate <=> D-Glycerate. D-Glycerate + NAD+ <=> Hydroxypyruvate + NADH + H+ (R01388, EC 1.1.1.29). Catalysed by glycerate dehydrogenase: JHT90_08685.
* D-Glycerate <=> 2-Phospho-D-glycerate. D-Glycerate + ATP <=> 2-Phospho-D-glycerate + ADP (R08572, EC 2.7.1.165). Catalysed by glycerate 2-kinase: JHT90_13510.
* 2-Phospho-D-glycerate <=> Phosphoenolpyruvate. 2-Phospho-D-glycerate <=> Phosphoenolpyruvate + H2O (R00658, EC 4.2.1.11). Catalysed by enolase 1/2/3: eno (JHT90_14535).
* Acetate <=> Acetyl-CoA. ATP + Acetate + CoA <=> AMP + Diphosphate + Acetyl-CoA (R00235, EC 6.2.1.1). Catalysed by acetyl-CoA synthetase: acs (JHT90_12915).
* 10-Formyltetrahydrofolate <=> 5,10-Methenyltetrahydrofolate. 5,10-Methenyltetrahydrofolate + H2O <=> 10-Formyltetrahydrofolate + H+ (R01655, EC 3.5.4.9). Catalysed by methylenetetrahydrofolate dehydrogenase (NADP+) / methenyltetrahydrofolate cyclohydrolase: folD (JHT90_13765).
* 5,10-Methenyltetrahydrofolate <=> 5,10-Methylenetetrahydrofolate. 5,10-Methylenetetrahydrofolate + NADP+ <=> 5,10-Methenyltetrahydrofolate + NADPH (R01220, EC 1.5.1.5). Catalysed by methylenetetrahydrofolate dehydrogenase (NADP+) / methenyltetrahydrofolate cyclohydrolase: folD.
* 5,10-Methylenetetrahydrofolate <=> 5-Methyltetrahydrofolate. 5-Methyltetrahydrofolate + NAD+ <=> 5,10-Methylenetetrahydrofolate + NADH + H+ (R07168, EC 1.5.1.54). Catalysed by methylenetetrahydrofolate reductase (NADH): metF (JHT90_12765).
